# Cardiolipin Biosynthesis CL(14:0/16:1(9Z)/16:1(9Z)/18:1(11Z)) (SMP0008308, PW009166)

Organism: Saccharomyces cerevisiae
Category: Metabolic

## Reactions
1. Hydrogen Ion + Glycerone phosphate + NADPH => NADP + Glycerol 3-phosphate
2. (2E)-Hexadecenoyl-CoA + Glycerol 3-phosphate => Coenzyme A + 1-palmitoylglycerol 3-phosphate; catalysed by Glycerol-3-phosphate O-acyltransferase (GPT2, SCT1)
3. Palmityl-CoA + 1-palmitoylglycerol 3-phosphate => Coenzyme A + PA(14:0/16:1(9Z)); catalysed by oleoyl-CoA: lysophosphatidate acyltransferase (LOA1, ALE1, TGL4, SLC1, TGL5)
4. Transport: PA(14:0/16:1(9Z)) [Mitochondrial Outer Membrane] => PA(14:0/16:1(9Z)) [Inner Membrane]; transporter: Ups1/Mdm35p heterodimer (UPS1, MDM35)
5. Transport: PA(14:0/16:1(9Z)) [Endoplasmic Reticulum] => PA(14:0/16:1(9Z)) [Mitochondrial Outer Membrane]; transporter: ERMES COMPLEX (MMM1, MDM12, MDM10, MDM34)
6. Cytidine triphosphate + Hydrogen Ion + PA(14:0/16:1(9Z)) => CDP-DG(14:0/16:1(9Z)) + Pyrophosphate; catalysed by Phosphatidate cytidylyltransferase (CDS1, TAM41); EC 2.7.7.41
7. CDP-DG(14:0/16:1(9Z)) + Glycerol 3-phosphate => Cytidine monophosphate + PGP(14:0/16:1(9Z)) + Hydrogen Ion; catalysed by CDP-diacylglycerol--glycerol-3-phosphate 3-phosphatidyltransferase (PGS1); EC 2.7.8.5
8. Water + PGP(14:0/16:1(9Z)) => PG(14:0/16:1(9Z)) + Phosphate; catalysed by Phosphatidylglycerophosphatase GEP4, mitochondrial (GEP4); EC 3.1.3.27
9. PG(14:0/16:1(9Z)) + CDP-DG(16:1(9Z)/18:1(11Z)) => Cytidine monophosphate + Hydrogen Ion + CL(14:0/16:1(9Z)/16:1(9Z)/18:1(11Z)); catalysed by Cardiolipin synthase (CMP-forming) (CRD1); EC 2.7.8.41
10. CL(14:0/16:1(9Z)/16:1(9Z)/18:1(11Z)) => CL(14:0/16:1(9Z)/16:1(9Z)/18:1(11Z)) (the change is not specified)
11. CL(14:0/16:1(9Z)/16:1(9Z)/18:1(11Z)) => 1-MLCL(0:0/14:0/16:1(9Z)/16:1(9Z)); catalysed by lipase Cldp1 (CENPK1137D_3078)
12. 1-MLCL(0:0/14:0/16:1(9Z)/16:1(9Z)) => 2-MLCL(14:0/16:1(9Z)/16:1(9Z)/0:0)
13. 2-MLCL(14:0/16:1(9Z)/16:1(9Z)/0:0) => 2-MLCL(14:0/16:1(9Z)/16:1(9Z)/0:0) (the change is not specified)
14. 2-MLCL(14:0/16:1(9Z)/16:1(9Z)/0:0) => CL(14:0/16:1(9Z)/16:1(9Z)/18:1(11Z)); catalysed by transacylase Taz1p (CENPK1137D_1833)

## Proteins
Glycerol-3-phosphate O-acyltransferase 2 (GPT2, P36148); Glycerol-3-phosphate O-acyltransferase 1 (SCT1, P32784); acyl-CoA:lyso-phospholipid acyltransferase (ALE1, Q08548); Probable 1-acyl-sn-glycerol-3-phosphate acyltransferase (SLC1, P33333); Lipase 4 (TGL4, P36165); Lysophosphatidic acid:oleoyl-CoA acyltransferase 1 (LOA1, Q06508); Lipase 5 (TGL5, Q12043); CDP-diacylglycerol--glycerol-3-phosphate 3-phosphatidyltransferase (PGS1, P25578); Phosphatidate cytidylyltransferase, mitochondrial (TAM41, P53230); Phosphatidylglycerophosphatase GEP4, mitochondrial (GEP4, P38812); Protein UPS1, mitochondrial (UPS1, Q05776); Mitochondrial distribution and morphology protein 34 (MDM34, P53083); Phosphatidate cytidylyltransferase (CDS1, P38221); Mitochondrial distribution and morphology protein 35 (MDM35, O60200); Maintenance of mitochondrial morphology protein 1 (MMM1, P41800); Mitochondrial distribution and morphology protein 10 (MDM10, P18409); Mitochondrial distribution and morphology protein 12 (MDM12, Q92328); Cardiolipin synthase (CMP-forming) (CRD1, Q07560); lipase Cldp1 (CENPK1137D_3078, N1P9W4); transacylase Taz1p (CENPK1137D_1833, N1NWI7)

## Metabolites
(2E)-Hexadecenoyl-CoA; 1-MLCL(0:0/14:0/16:1(9Z)/16:1(9Z)); 1-palmitoylglycerol 3-phosphate; 2-MLCL(14:0/16:1(9Z)/16:1(9Z)/0:0); CDP-DG(14:0/16:1(9Z)); CDP-DG(16:1(9Z)/18:1(11Z)); CL(14:0/16:1(9Z)/16:1(9Z)/18:1(11Z)); Coenzyme A; Cytidine monophosphate; Cytidine triphosphate; Glycerol 3-phosphate; Glycerone phosphate; Hydrogen Ion; NADP; NADPH; PA(14:0/16:1(9Z)); PG(14:0/16:1(9Z)); PGP(14:0/16:1(9Z)); Palmityl-CoA; Phosphate; Pyrophosphate; Water

## Description
The biosynthesis of cardiolipin (CL) begins in the endoplasmic reticulum. Glycerone phosphate interacts with an NADPH resulting in the release of NADP and glycerol 3-phosphate. Glycerol 3-phosphate reacts with glycerol-3-phosphate O-acyltransferase resulting in the release of 1-acyl-sn-glycerol 3-phosphate (lysophosphatidic acid or LysoPA). The resulting compound reacts with an acyl-CoA via lysophosphatidate acyltransferase, resulting in the release of a phosphatidic acid (PA or 1,2-diacyl-sn-glycerol 3-phosphate). Phosphatidic acid is transported to the mitochondrial outer membrane. Once in, it gets transported into the mitochondrial inner membrane. The phosphatidic acid reacts with cytidine triphosphate through a phosphatidate cytidyltransferase resulting in the release of a CDP-diacylglycerol (CDP-DG). The resulting compound reacts with a glycerol 3-phosphate through a CDP-diacylglycerol-glycerol-3-phosphate 3-phosphatidyltransferase resulting in the release of cytidine monophosphate and phosphatidylglycerophosphate (PGP). PGP reacts with phosphatidylglycerophosphatase GEP4 resulting in the release of phosphatidylglycerol (PG). PG reacts with a CDP-DG through a cardiolipin synthase resulting in the release of CL and cytidine monophosphate. Cardiolipin remodelling begins with the removal of an acyl chain to form 1-monolysocardiolipin (1-MLCL) via the lipase Cld1p. This is followed by the enzyme Taz1p transferring an acyl chain from a phospholipid (e.g. phosphatidylcholine) to reform cardiolipin.